AGORA2 Sarcina nov ERR1203922: Fatty acid synthesis
Organism: Sarcina nov ERR1203922
97 reactions and 10 genes.

reaction | equation | compartment | EC | gene rule | PMID
3-oxoacyl-[acyl-carrier-protein] synthase (n-C10:0) | H+ + Malonyl-[acyl-carrier protein] + Octanoyl-ACP (n-C8:0ACP) -> 3-Oxodecanoyl-[acyl-carrier protein] + acyl carrier protein + CO2 | cytosol | 2.3.1.41 | ERR1203922.contigs.RAST.CDS.2197 and ERR1203922.contigs.RAST.CDS.2200 | -
3-oxoacyl-[acyl-carrier-protein] reductase (n-C10:0) | 3-Oxodecanoyl-[acyl-carrier protein] + H+ + NADPH <-> (R)-3-Hydroxydecanoyl-[acyl-carrier protein] + NADP+ | cytosol | 1.1.1.100 | ERR1203922.contigs.RAST.CDS.2569 or ERR1203922.contigs.RAST.CDS.1930 or ERR1203922.contigs.RAST.CDS.2199 | -
10-methyl-undecanoyl-ACPmalonyl-[acyl-carrier-protein] C-acyltransferase (decarboxylating) | 10-methyl-undecanoyl-ACP + H+ + Malonyl-[acyl-carrier protein] -> 12-methyl-3-oxo-tridecanoyl-ACP + acyl carrier protein + CO2 | cytosol | 2.3.1.41 | ERR1203922.contigs.RAST.CDS.2200 and ERR1203922.contigs.RAST.CDS.2197 | -
12-methyl-3-oxo-tridecanoyl-ACPNADP+ oxidoreductase | 12-methyl-3-oxo-tridecanoyl-ACP + H+ + NADPH <-> 12-methyl-3-hydroxy-tridecanoyl-ACP + NADP+ | cytosol | 1.1.1.100 | ERR1203922.contigs.RAST.CDS.2199 or ERR1203922.contigs.RAST.CDS.2569 or ERR1203922.contigs.RAST.CDS.1930 | -
3-oxoacyl-[acyl-carrier-protein] synthase (n-C12:0) | Decanoyl-ACP (n-C10:0ACP) + H+ + Malonyl-[acyl-carrier protein] -> 3-Oxododecanoyl-[acyl-carrier protein] + acyl carrier protein + CO2 | cytosol | 2.3.1.41 | ERR1203922.contigs.RAST.CDS.2200 and ERR1203922.contigs.RAST.CDS.2197 | -
3-oxoacyl-[acyl-carrier-protein] reductase (n-C12:0) | 3-Oxododecanoyl-[acyl-carrier protein] + H+ + NADPH <-> (R)-3-Hydroxydodecanoyl-[acyl-carrier protein] + NADP+ | cytosol | 1.1.1.100 | ERR1203922.contigs.RAST.CDS.2199 or ERR1203922.contigs.RAST.CDS.2569 or ERR1203922.contigs.RAST.CDS.1930 | -
12-methyl-tridecanoyl-ACPmalonyl-[acyl-carrier-protein] C-acyltransferase (decarboxylating) | 12-methyl-tridecanoyl-ACP + H+ + Malonyl-[acyl-carrier protein] -> 14-methyl-3-oxo-pentadecanoyl-ACP + acyl carrier protein + CO2 | cytosol | 2.3.1.41 | ERR1203922.contigs.RAST.CDS.2200 and ERR1203922.contigs.RAST.CDS.2197 | -
14-methyl-3-oxo-pentadecanoyl-ACPNADP+ oxidoreductase | 14-methyl-3-oxo-pentadecanoyl-ACP + H+ + NADPH <-> 14-methyl-3-hydroxy-pentadecanoyl-ACP + NADP+ | cytosol | 1.1.1.100 | ERR1203922.contigs.RAST.CDS.1930 or ERR1203922.contigs.RAST.CDS.2569 or ERR1203922.contigs.RAST.CDS.2199 | -
3-oxoacyl-[acyl-carrier-protein] synthase (n-C14:0) | Dodecanoyl-ACP (n-C12:0ACP) + H+ + Malonyl-[acyl-carrier protein] -> 3-Oxotetradecanoyl-[acyl-carrier protein] + acyl carrier protein + CO2 | cytosol | 2.3.1.41 | ERR1203922.contigs.RAST.CDS.2200 and ERR1203922.contigs.RAST.CDS.2197 | -
3-oxoacyl-[acyl-carrier-protein] reductase (n-C14:0) | 3-Oxotetradecanoyl-[acyl-carrier protein] + H+ + NADPH <-> (R)-3-Hydroxytetradecanoyl-[acyl-carrier protein] + NADP+ | cytosol | 1.1.1.100 | ERR1203922.contigs.RAST.CDS.2569 or ERR1203922.contigs.RAST.CDS.1930 or ERR1203922.contigs.RAST.CDS.2199 | -
3-oxoacyl-[acyl-carrier-protein] synthase (n-C16:0) | H+ + Malonyl-[acyl-carrier protein] + Myristoyl-ACP (n-C14:0ACP) -> 3-Oxohexadecanoyl-[acyl-carrier protein] + acyl carrier protein + CO2 | cytosol | 2.3.1.41 | ERR1203922.contigs.RAST.CDS.2200 and ERR1203922.contigs.RAST.CDS.2197 | -
3-oxoacyl-[acyl-carrier-protein] reductase (n-C16:0) | 3-Oxohexadecanoyl-[acyl-carrier protein] + H+ + NADPH <-> R-3-hydroxypalmitoyl-[acyl-carrier protein] + NADP+ | cytosol | 1.1.1.100 | ERR1203922.contigs.RAST.CDS.1930 or ERR1203922.contigs.RAST.CDS.2569 or ERR1203922.contigs.RAST.CDS.2199 | -
3-oxoacyl-[acyl-carrier-protein] synthase (n-C18:0) | H+ + Malonyl-[acyl-carrier protein] + Palmitoyl-ACP (n-C16:0ACP) -> 3-Oxooctadecanoyl-[acyl-carrier protein] + acyl carrier protein + CO2 | cytosol | 2.3.1.41 | ERR1203922.contigs.RAST.CDS.2200 and ERR1203922.contigs.RAST.CDS.2197 | -
3-oxoacyl-[acyl-carrier-protein] reductase (n-C18:0) | 3-Oxooctadecanoyl-[acyl-carrier protein] + H+ + NADPH <-> (R)-3-Hydroxyoctadecanoyl-[acyl-carrier protein] + NADP+ | cytosol | 1.1.1.100 | ERR1203922.contigs.RAST.CDS.1930 or ERR1203922.contigs.RAST.CDS.2569 or ERR1203922.contigs.RAST.CDS.2199 | -
2-methylpropionyl-ACPmalonyl-[acyl-carrier-protein] C-acyltransferase (decarboxylating) | 2-methylpropionyl-ACP,isobutyryl-ACP + H+ + Malonyl-[acyl-carrier protein] -> 4-methyl-3-oxo-pentanoyl-ACP + acyl carrier protein + CO2 | cytosol | 2.3.1.41 | ERR1203922.contigs.RAST.CDS.2197 and ERR1203922.contigs.RAST.CDS.2200 | -
4-methyl-3-oxo-pentanoyl-ACPNADP+ oxidoreductase | 4-methyl-3-oxo-pentanoyl-ACP + H+ + NADPH <-> 4-methyl-3-hydroxy-pentanoyl-ACP + NADP+ | cytosol | 1.1.1.100 | ERR1203922.contigs.RAST.CDS.2199 or ERR1203922.contigs.RAST.CDS.2569 or ERR1203922.contigs.RAST.CDS.1930 | -
3-methylbutanoyl-ACPmalonyl-[acyl-carrier-protein] C-acyltransferase (decarboxylating) | 3-methylbutanoyl-ACP,isovaleryl-ACP + H+ + Malonyl-[acyl-carrier protein] -> 5-methyl-3-oxo-hexanoyl-ACP + acyl carrier protein + CO2 | cytosol | 2.3.1.41 | ERR1203922.contigs.RAST.CDS.2197 and ERR1203922.contigs.RAST.CDS.2200 | -
5-methyl-3-oxo-hexanoyl-ACPNADP+ oxidoreductase | 5-methyl-3-oxo-hexanoyl-ACP + H+ + NADPH <-> 5-methyl-3-hydroxy-hexanoyl-ACP + NADP+ | cytosol | 1.1.1.100 | ERR1203922.contigs.RAST.CDS.2569 or ERR1203922.contigs.RAST.CDS.1930 or ERR1203922.contigs.RAST.CDS.2199 | -
5-methyl-3-hydroxy-hexanoyl-ACP hydro-lyase | 5-methyl-3-hydroxy-hexanoyl-ACP -> 5-methyl-trans-hex-2-enoyl-ACP + H2O | cytosol | 4.2.1.59 | - | -
5mthex2eACP[c][e]:nad[c]P+ oxidoreductase (A-specific) | 5-methyl-trans-hex-2-enoyl-ACP + H+ + NADPH -> 5-methyl-hexanoyl-ACP + NADP+ | cytosol | 1.3.1.10 | - | -
5-methyl-hexanoyl-ACPmalonyl-[acyl-carrier-protein] C-acyltransferase (decarboxylating) | 5-methyl-hexanoyl-ACP + H+ + Malonyl-[acyl-carrier protein] -> 7-methyl-3-oxo-octanoyl-ACP + acyl carrier protein + CO2 | cytosol | 2.3.1.41 | ERR1203922.contigs.RAST.CDS.2200 and ERR1203922.contigs.RAST.CDS.2197 | -
7-methyl-3-oxo-octanoyl-ACPNADP+ oxidoreductase | 7-methyl-3-oxo-octanoyl-ACP + H+ + NADPH <-> 7-methyl-3-hydroxy-octanoyl-ACP + NADP+ | cytosol | 1.1.1.100 | ERR1203922.contigs.RAST.CDS.1930 or ERR1203922.contigs.RAST.CDS.2569 or ERR1203922.contigs.RAST.CDS.2199 | -
7-methyl-3-hydroxy-octanoyl-ACP hydro-lyase | 7-methyl-3-hydroxy-octanoyl-ACP -> 7-methyl-trans-oct-2-enoyl-ACP + H2O | cytosol | 4.2.1.59 | - | -
7mtoct2eACP[c][e]:nad[c]P+ oxidoreductase (A-specific) | 7-methyl-trans-oct-2-enoyl-ACP + H+ + NADPH -> 7-methyl-octanoyl-ACP + NADP+ | cytosol | 1.3.1.10 | - | -
7-methyl-octanoyl-ACPmalonyl-[acyl-carrier-protein] C-acyltransferase (decarboxylating) | 7-methyl-octanoyl-ACP + H+ + Malonyl-[acyl-carrier protein] -> 9-methyl-3-oxo-decanoyl-ACP + acyl carrier protein + CO2 | cytosol | 2.3.1.41 | ERR1203922.contigs.RAST.CDS.2200 and ERR1203922.contigs.RAST.CDS.2197 | -
9-methyl-3-oxo-decanoyl-ACPNADP+ oxidoreductase | 9-methyl-3-oxo-decanoyl-ACP + H+ + NADPH <-> 9-methyl-3-hydroxy-decanoyl-ACP + NADP+ | cytosol | 1.1.1.100 | ERR1203922.contigs.RAST.CDS.1930 or ERR1203922.contigs.RAST.CDS.2569 or ERR1203922.contigs.RAST.CDS.2199 | -
9-methyl-3-hydroxy-decanoyl-ACP hydro-lyase | 9-methyl-3-hydroxy-decanoyl-ACP -> 9-methyl-trans-dec-2-enoyl-ACP + H2O | cytosol | 4.2.1.59 | - | -
9mtdec2eACP[c][e]:nad[c]P+ oxidoreductase (A-specific | 9-methyl-trans-dec-2-enoyl-ACP + H+ + NADPH -> 9-methyl-decanoyl-ACP + NADP+ | cytosol | 1.3.1.10 | - | -
9-methyl-decanoyl-ACPmalonyl-[acyl-carrier-protein] C-acyltransferase (decarboxylating) | 9-methyl-decanoyl-ACP + H+ + Malonyl-[acyl-carrier protein] -> 11-methyl-3-oxo-dodecanoyl-ACP + acyl carrier protein + CO2 | cytosol | 2.3.1.41 | ERR1203922.contigs.RAST.CDS.2197 and ERR1203922.contigs.RAST.CDS.2200 | -
11-methyl-3-oxo-dodecanoyl-ACPNADP+ oxidoreductase | 11-methyl-3-oxo-dodecanoyl-ACP + H+ + NADPH <-> 11-methyl-3-hydroxy-dodecanoyl-ACP + NADP+ | cytosol | 1.1.1.100 | ERR1203922.contigs.RAST.CDS.2199 or ERR1203922.contigs.RAST.CDS.2569 or ERR1203922.contigs.RAST.CDS.1930 | -
11-methyl-3-hydroxy-dodecanoyl-ACP hydro-lyase | 11-methyl-3-hydroxy-dodecanoyl-ACP -> 11-methyl-trans-dodec-2-enoyl-ACP + H2O | cytosol | 4.2.1.59 | - | -
11mtddec2eACP[c][e]:nad[c]P+ oxidoreductase (A-specific) | 11-methyl-trans-dodec-2-enoyl-ACP + H+ + NADPH -> 11-methyl-dodecanoyl-ACP + NADP+ | cytosol | 1.3.1.10 | - | -
11-methyl-dodecanoyl-ACPmalonyl-[acyl-carrier-protein] C-acyltransferase (decarboxylating) | 11-methyl-dodecanoyl-ACP + H+ + Malonyl-[acyl-carrier protein] -> 13-methyl-3-oxo-tetra-decanoyl-ACP + acyl carrier protein + CO2 | cytosol | 2.3.1.41 | ERR1203922.contigs.RAST.CDS.2197 and ERR1203922.contigs.RAST.CDS.2200 | -
13-methyl-3-oxo-tetra-decanoyl-ACPNADP+ oxidoreductase | 13-methyl-3-oxo-tetra-decanoyl-ACP + H+ + NADPH <-> 13-methyl-3-hydroxy-tetra-decanoyl-ACP + NADP+ | cytosol | 1.1.1.100 | ERR1203922.contigs.RAST.CDS.2569 or ERR1203922.contigs.RAST.CDS.1930 or ERR1203922.contigs.RAST.CDS.2199 | -
13-methyl-3-hydroxy-tetra-decanoyl-ACP hydro-lyase | 13-methyl-3-hydroxy-tetra-decanoyl-ACP -> 13-methyl-trans-tetra-dec-2-enoyl-ACP + H2O | cytosol | 4.2.1.59 | - | -
13mtmrs2eACP[c][e]:nad[c]P+ oxidoreductase (A-specific) | 13-methyl-trans-tetra-dec-2-enoyl-ACP + H+ + NADPH -> 13-methyl-tetra-decanoyl-ACP + NADP+ | cytosol | 1.3.1.10 | - | -
13-methyl-tetra-decanoyl-ACPmalonyl-[acyl-carrier-protein] C-acyltransferase (decarboxylating) | 13-methyl-tetra-decanoyl-ACP + H+ + Malonyl-[acyl-carrier protein] -> 15-methyl-3-oxo-hexa-decanoyl-ACP + acyl carrier protein + CO2 | cytosol | 2.3.1.41 | ERR1203922.contigs.RAST.CDS.2200 and ERR1203922.contigs.RAST.CDS.2197 | -
15-methyl-3-oxo-hexa-decanoyl-ACPNADP+ oxidoreductase | 15-methyl-3-oxo-hexa-decanoyl-ACP + H+ + NADPH <-> 15-methyl-3-hydroxy-hexa-decanoyl-ACP + NADP+ | cytosol | 1.1.1.100 | ERR1203922.contigs.RAST.CDS.1930 or ERR1203922.contigs.RAST.CDS.2569 or ERR1203922.contigs.RAST.CDS.2199 | -
15-methyl-3-hydroxy-hexa-decanoyl-ACP hydro-lyase | 15-methyl-3-hydroxy-hexa-decanoyl-ACP -> 15-methyl-trans-hexa-dec-2-enoyl-ACP + H2O | cytosol | 4.2.1.59 | - | -
15mtpalm2eACP[c][e]:nad[c]P+ oxidoreductase (A-specific) | 15-methyl-trans-hexa-dec-2-enoyl-ACP + H+ + NADPH -> 15-methyl-hexa-decanoyl-ACP + NADP+ | cytosol | 1.3.1.10 | - | -
4-methyl-3-oxo-hexanoyl-ACPmalonyl-[acyl-carrier-protein] C-acyltransferase (decarboxylating) | 2-methylbutanoyl-ACP,2-methylbutyryl-ACP + H+ + Malonyl-[acyl-carrier protein] -> 4-methyl-3-oxo-hexanoyl-ACP + acyl carrier protein + CO2 | cytosol | 2.3.1.41 | ERR1203922.contigs.RAST.CDS.2200 and ERR1203922.contigs.RAST.CDS.2197 | -
4-methyl-3-oxo-hexanoyl-ACPNADP+ oxidoreductase | 4-methyl-3-oxo-hexanoyl-ACP + H+ + NADPH <-> 4-methyl-3-hydroxy-hexanoyl-ACP + NADP+ | cytosol | 1.1.1.100 | ERR1203922.contigs.RAST.CDS.1930 or ERR1203922.contigs.RAST.CDS.2569 or ERR1203922.contigs.RAST.CDS.2199 | -
4-methyl-3-hydroxy-hexanoyl-ACP hydro-lyase | 4-methyl-3-hydroxy-hexanoyl-ACP -> 4-methyl-trans-hex-2-enoyl-ACP + H2O | cytosol | 4.2.1.59 | - | -
4mthex2eACP[c][e]:nad[c]P+ oxidoreductase (A-specific) | 4-methyl-trans-hex-2-enoyl-ACP + H+ + NADPH -> 4-methyl-hexanoyl-ACP + NADP+ | cytosol | 1.3.1.10 | - | -
4-methyl-hexanoyl-ACPmalonyl-[acyl-carrier-protein] C-acyltransferase (decarboxylating) | 4-methyl-hexanoyl-ACP + H+ + Malonyl-[acyl-carrier protein] -> 6-methyl-3-oxo-octanoyl-ACP + acyl carrier protein + CO2 | cytosol | 2.3.1.41 | ERR1203922.contigs.RAST.CDS.2200 and ERR1203922.contigs.RAST.CDS.2197 | -
6-methyl-3-oxo-octanoyl-ACPNADP+ oxidoreductase | 6-methyl-3-oxo-octanoyl-ACP + H+ + NADPH <-> 6-methyl-3-hydroxy-octanoyl-ACP + NADP+ | cytosol | 1.1.1.100 | ERR1203922.contigs.RAST.CDS.2199 or ERR1203922.contigs.RAST.CDS.1930 or ERR1203922.contigs.RAST.CDS.2569 | -
6-methyl-3-hydroxy-octanoyl-ACP hydro-lyase | 6-methyl-3-hydroxy-octanoyl-ACP -> 6-methyl-trans-oct-2-enoyl-ACP + H2O | cytosol | 4.2.1.59 | - | -
6mtoct2eACP[c][e]:nad[c]P+ oxidoreductase (A-specific) | 6-methyl-trans-oct-2-enoyl-ACP + H+ + NADPH -> 6-methyl-octanoyl-ACP + NADP+ | cytosol | 1.3.1.10 | - | -
6-methyl-octanoyl-ACPmalonyl-[acyl-carrier-protein] C-acyltransferase (decarboxylating) | 6-methyl-octanoyl-ACP + H+ + Malonyl-[acyl-carrier protein] -> 8-methyl-3-oxo-decanoyl-ACP + acyl carrier protein + CO2 | cytosol | 2.3.1.41 | ERR1203922.contigs.RAST.CDS.2200 and ERR1203922.contigs.RAST.CDS.2197 | -
8-methyl-3-oxo-decanoyl-ACPNADP+ oxidoreductase | 8-methyl-3-oxo-decanoyl-ACP + H+ + NADPH <-> 8-methyl-3-hydroxy-decanoyl-ACP + NADP+ | cytosol | 1.1.1.100 | ERR1203922.contigs.RAST.CDS.2199 or ERR1203922.contigs.RAST.CDS.1930 or ERR1203922.contigs.RAST.CDS.2569 | -
8-methyl-3-hydroxy-decanoyl-ACP hydro-lyase | 8-methyl-3-hydroxy-decanoyl-ACP -> 8-methyl-trans-dec-2-enoyl-ACP + H2O | cytosol | 4.2.1.59 | - | -
8mtdec2eACP[c][e]:nad[c]P+ oxidoreductase (A-specific) | 8-methyl-trans-dec-2-enoyl-ACP + H+ + NADPH -> 8-methyl-decanoyl-ACP + NADP+ | cytosol | 1.3.1.10 | - | -
8-methyl-decanoyl-ACPmalonyl-[acyl-carrier-protein] C-acyltransferase (decarboxylating) | 8-methyl-decanoyl-ACP + H+ + Malonyl-[acyl-carrier protein] -> 10-methyl-3-oxo-dodecanoyl-ACP + acyl carrier protein + CO2 | cytosol | 2.3.1.41 | ERR1203922.contigs.RAST.CDS.2197 and ERR1203922.contigs.RAST.CDS.2200 | -
10-methyl-3-oxo-dodecanoyl-ACPNADP+ oxidoreductase | 10-methyl-3-oxo-dodecanoyl-ACP + H+ + NADPH <-> 10-methyl-3-hydroxy-dodecanoyl-ACP + NADP+ | cytosol | 1.1.1.100 | ERR1203922.contigs.RAST.CDS.1930 or ERR1203922.contigs.RAST.CDS.2569 or ERR1203922.contigs.RAST.CDS.2199 | -
10-methyl-3-hydroxy-dodecanoyl-ACP hydro-lyase | 10-methyl-3-hydroxy-dodecanoyl-ACP -> 10-methyl-trans-dodec-2-enoyl-ACP + H2O | cytosol | 4.2.1.59 | - | -
10mtddec2eACP[c][e]:nad[c]P+ oxidoreductase (A-specific) | 10-methyl-trans-dodec-2-enoyl-ACP + H+ + NADPH -> 10-methyl-dodecanoyl-ACP + NADP+ | cytosol | 1.3.1.10 | - | -
10-methyl-dodecanoyl-ACPmalonyl-[acyl-carrier-protein] C-acyltransferase (decarboxylating) | 10-methyl-dodecanoyl-ACP + H+ + Malonyl-[acyl-carrier protein] -> 12-methyl-3-oxo-tetra-decanoyl-ACP + acyl carrier protein + CO2 | cytosol | 2.3.1.41 | ERR1203922.contigs.RAST.CDS.2197 and ERR1203922.contigs.RAST.CDS.2200 | -
12-methyl-3-oxo-tetra-decanoyl-ACPNADP+ oxidoreductase | 12-methyl-3-oxo-tetra-decanoyl-ACP + H+ + NADPH <-> 12-methyl-3-hydroxy-tetra-decanoyl-ACP + NADP+ | cytosol | 1.1.1.100 | ERR1203922.contigs.RAST.CDS.2569 or ERR1203922.contigs.RAST.CDS.1930 or ERR1203922.contigs.RAST.CDS.2199 | -
12-methyl-3-hydroxy-tetra-decanoyl-ACP hydro-lyase | 12-methyl-3-hydroxy-tetra-decanoyl-ACP -> 12-methyl-trans-tetra-dec-2-enoyl-ACP + H2O | cytosol | 4.2.1.59 | - | -
12mtmrs2eACP[c][e]:nad[c]P+ oxidoreductase (A-specific) | 12-methyl-trans-tetra-dec-2-enoyl-ACP + H+ + NADPH -> 12-methyl-tetra-decanoyl-ACP + NADP+ | cytosol | 1.3.1.10 | - | -
12-methyl-tetra-decanoyl-ACPmalonyl-[acyl-carrier-protein] C-acyltransferase (decarboxylating) | 12-methyl-tetra-decanoyl-ACP + H+ + Malonyl-[acyl-carrier protein] -> 14-methyl-3-oxo-hexa-decanoyl-ACP + acyl carrier protein + CO2 | cytosol | 2.3.1.41 | ERR1203922.contigs.RAST.CDS.2200 and ERR1203922.contigs.RAST.CDS.2197 | -
14-methyl-3-oxo-hexa-decanoyl-ACPNADP+ oxidoreductase | 14-methyl-3-oxo-hexa-decanoyl-ACP + H+ + NADPH <-> 14-methyl-3-hydroxy-hexa-decanoyl-ACP + NADP+ | cytosol | 1.1.1.100 | ERR1203922.contigs.RAST.CDS.1930 or ERR1203922.contigs.RAST.CDS.2569 or ERR1203922.contigs.RAST.CDS.2199 | -
14-methyl-3-hydroxy-hexa-decanoyl-ACP hydro-lyase | 14-methyl-3-hydroxy-hexa-decanoyl-ACP -> 14-methyl-trans-hexa-dec-2-enoyl-ACP + H2O | cytosol | 4.2.1.59 | - | -
14mtpalm2eACP[c][e]:nad[c]P+ oxidoreductase (A-specific) | 14-methyl-trans-hexa-dec-2-enoyl-ACP + H+ + NADPH -> 14-methyl-hexa-decanoyl-ACP + NADP+ | cytosol | 1.3.1.10 | - | -
4-methyl-pentanoyl-ACPmalonyl-[acyl-carrier-protein] C-acyltransferase (decarboxylating) | 4-methyl-pentanoyl-ACP + H+ + Malonyl-[acyl-carrier protein] -> 6-methyl-3-oxo-heptanoyl-ACP + acyl carrier protein + CO2 | cytosol | 2.3.1.41 | ERR1203922.contigs.RAST.CDS.2200 and ERR1203922.contigs.RAST.CDS.2197 | -
6-methyl-3-oxo-heptanoyl-ACPNADP+ oxidoreductase | 6-methyl-3-oxo-heptanoyl-ACP + H+ + NADPH <-> 6-methyl-3-hydroxy-heptanoyl-ACP + NADP+ | cytosol | 1.1.1.100 | ERR1203922.contigs.RAST.CDS.2199 or ERR1203922.contigs.RAST.CDS.2569 or ERR1203922.contigs.RAST.CDS.1930 | -
3-oxoacyl-[acyl-carrier-protein] synthase (n-C6:0) | Butyryl-ACP (n-C4:0ACP) + H+ + Malonyl-[acyl-carrier protein] -> 3-Oxohexanoyl-[acyl-carrier protein] + acyl carrier protein + CO2 | cytosol | 2.3.1.41 | ERR1203922.contigs.RAST.CDS.2200 and ERR1203922.contigs.RAST.CDS.2197 | -
3-oxoacyl-[acyl-carrier-protein] reductase (n-C6:0) | 3-Oxohexanoyl-[acyl-carrier protein] + H+ + NADPH <-> (R)-3-Hydroxyhexanoyl-[acyl-carrier protein] + NADP+ | cytosol | 1.1.1.100 | ERR1203922.contigs.RAST.CDS.2199 or ERR1203922.contigs.RAST.CDS.1930 or ERR1203922.contigs.RAST.CDS.2569 | -
6-methyl-heptanoyl-ACPmalonyl-[acyl-carrier-protein] C-acyltransferase (decarboxylating) | 6-methyl-heptanoyl-ACP + H+ + Malonyl-[acyl-carrier protein] -> 8-methyl-3-oxo-nonanoyl-ACP + acyl carrier protein + CO2 | cytosol | 2.3.1.41 | ERR1203922.contigs.RAST.CDS.2197 and ERR1203922.contigs.RAST.CDS.2200 | -
8-methyl-3-oxo-nonanoyl-ACPNADP+ oxidoreductase | 8-methyl-3-oxo-nonanoyl-ACP + H+ + NADPH <-> 8-methyl-3-hydroxy-nonanoyl-ACP + NADP+ | cytosol | 1.1.1.100 | ERR1203922.contigs.RAST.CDS.2569 or ERR1203922.contigs.RAST.CDS.1930 or ERR1203922.contigs.RAST.CDS.2199 | -
3-oxoacyl-[acyl-carrier-protein] synthase (n-C8:0) | H+ + Hexanoyl-ACP (n-C6:0ACP) + Malonyl-[acyl-carrier protein] -> 3-Oxooctanoyl-[acyl-carrier protein] + acyl carrier protein + CO2 | cytosol | 2.3.1.41 | ERR1203922.contigs.RAST.CDS.2200 and ERR1203922.contigs.RAST.CDS.2197 | -
3-oxoacyl-[acyl-carrier-protein] reductase (n-C8:0) | 3-Oxooctanoyl-[acyl-carrier protein] + H+ + NADPH <-> (R)-3-Hydroxyoctanoyl-[acyl-carrier protein] + NADP+ | cytosol | 1.1.1.100 | ERR1203922.contigs.RAST.CDS.2199 or ERR1203922.contigs.RAST.CDS.2569 or ERR1203922.contigs.RAST.CDS.1930 | -
8-methyl-nonanoyl-ACPmalonyl-[acyl-carrier-protein] C-acyltransferase (decarboxylating) | 8-methyl-nonanoyl-ACP + H+ + Malonyl-[acyl-carrier protein] -> 10-methyl-3-oxo-undecanoyl-ACP + acyl carrier protein + CO2 | cytosol | 2.3.1.41 | ERR1203922.contigs.RAST.CDS.2197 and ERR1203922.contigs.RAST.CDS.2200 | -
10-methyl-3-oxo-undecanoyl-ACPNADP+ oxidoreductase | 10-methyl-3-oxo-undecanoyl-ACP + H+ + NADPH <-> 10-methyl-3-hydroxy-undecanoyl-ACP + NADP+ | cytosol | 1.1.1.100 | ERR1203922.contigs.RAST.CDS.2199 or ERR1203922.contigs.RAST.CDS.1930 or ERR1203922.contigs.RAST.CDS.2569 | -
3-hydroxyacyl-CoA ((R)-3-hydroxybutanoyl-CoA) | (R)-3-hydroxybutanoyl-CoA(4-) <-> crotonoyl-CoA(4-) + H2O | cytosol | 4.2.1.55 | ERR1203922.contigs.RAST.CDS.988 or ERR1203922.contigs.RAST.CDS.51 | -
Fatty-Acid- Coenzyme A Ligase (Tetradecanoate) | ATP + CoA + tetradecanoate (n-C14:0) -> AMP + Diphosphate + Tetradecanoyl-CoA (n-C14:0CoA) | cytosol | 6.2.1.3 | ERR1203922.contigs.RAST.CDS.301 or ERR1203922.contigs.RAST.CDS.305 | -
C160 Fatty Acid Activation | ATP + CoA + Hexadecanoate (n-C16:0) -> AMP + Palmitoyl-CoA (n-C16:0CoA) + Diphosphate | cytosol | 6.2.1.3 | ERR1203922.contigs.RAST.CDS.301 or ERR1203922.contigs.RAST.CDS.305 | -
Fatty-Acid- Coenzyme A Ligase (Hexadecenoate) | ATP + CoA + Hexadecenoate (n-C16:1) <-> AMP + Hexadecenoyl-CoA (n-C16:1CoA) + Diphosphate | cytosol | - | ERR1203922.contigs.RAST.CDS.305 or ERR1203922.contigs.RAST.CDS.301 | -
C180 Fatty Acid Activation | ATP + CoA + octadecanoate (n-C18:0) -> AMP + Diphosphate + Stearoyl-CoA (n-C18:0CoA) | cytosol | 6.2.1.3 | ERR1203922.contigs.RAST.CDS.305 or ERR1203922.contigs.RAST.CDS.301 | -
C181 Fatty Acid Activation | ATP + CoA + octadecenoate (n-C18:1) -> AMP + Octadecenoyl-CoA (n-C18:1CoA) + Diphosphate | cytosol | 6.2.1.3 | ERR1203922.contigs.RAST.CDS.305 or ERR1203922.contigs.RAST.CDS.301 | -
fatty-acid--CoA ligase (ANTEISO15) | ATP + CoA + Fatty acid (Anteiso-C15:0) <-> fa4coa,Anteiso-C15:0 CoA Anteisopentadecanoyl-CoA + AMP + Diphosphate | cytosol | 6.2.1.3 | ERR1203922.contigs.RAST.CDS.301 or ERR1203922.contigs.RAST.CDS.305 | -
fatty-acid--CoA ligase (ANTEISO17) | ATP + CoA + Fatty acid (Anteiso-C17:0) <-> fa12coa,Anteiso-C17:0 CoA Anteisoheptadecanoyl-CoA + AMP + Diphosphate | cytosol | 6.2.1.3 | ERR1203922.contigs.RAST.CDS.305 or ERR1203922.contigs.RAST.CDS.301 | -
fatty-acid--CoA ligase (ISO14) | ATP + CoA + Fatty acid (Iso-C14:0) <-> AMP + fa1coa,Iso-C14:0 CoA Isotetradecanoyl-CoA + Diphosphate | cytosol | 6.2.1.3 | ERR1203922.contigs.RAST.CDS.305 or ERR1203922.contigs.RAST.CDS.301 | -
fatty-acid--CoA ligase (ISO15) | ATP + CoA + Fatty acid (Iso-C15:0) <-> AMP + fa3coa,Iso-C15:0 CoA Isopentadecanoyl-CoA + Diphosphate | cytosol | 6.2.1.3 | ERR1203922.contigs.RAST.CDS.301 or ERR1203922.contigs.RAST.CDS.305 | -
fatty-acid--CoA ligase (ISO16) | ATP + CoA + Fatty acid (iso-C16:0) <-> AMP + fa6coa,Iso-C16:0 CoA Isohexadecanoyl-CoA + Diphosphate | cytosol | 6.2.1.3 | ERR1203922.contigs.RAST.CDS.301 or ERR1203922.contigs.RAST.CDS.305 | -
fatty-acid--CoA ligase (ISO17) | ATP + CoA + Fatty acid (Iso-C17:0) <-> AMP + fa11coa, Iso-C17:0 CoA Isoheptadecanoyl-CoA + Diphosphate | cytosol | 6.2.1.3 | ERR1203922.contigs.RAST.CDS.301 or ERR1203922.contigs.RAST.CDS.305 | -
3-hydroxyacyl-CoA dehydrogenase (acetoacetyl-CoA) | Acetoacetyl-CoA + H+ + NADH <-> (S)-3-hydroxybutanoyl-CoA(4-) + NAD+ | cytosol | 1.1.1.35 | unknown gene and ERR1203922.contigs.RAST.CDS.984 | -
3-hydroxyacyl-CoA dehydrogenase (3-oxohexanoyl-CoA) | 3-Oxohexanoyl-CoA + H+ + NADH <-> (S)-3-Hydroxyhexanoyl-CoA + NAD+ | cytosol | 1.1.1.35 | ERR1203922.contigs.RAST.CDS.984 and unknown gene | -
3-hydroxyacyl-CoA dehydrogenase (3-oxooctanoyl-CoA) | 3-Oxooctanoyl-CoA + H+ + NADH <-> (S)-3-Hydroxyoctanoyl-CoA + NAD+ | cytosol | 1.1.1.35 | ERR1203922.contigs.RAST.CDS.984 and unknown gene | -
3-hydroxyacyl-CoA dehydrogenase (3-oxodecanoyl-CoA) | 3-Oxodecanoyl-CoA + H+ + NADH <-> (S)-3-Hydroxydecanoyl-CoA + NAD+ | cytosol | 1.1.1.35 | unknown gene and ERR1203922.contigs.RAST.CDS.984 | -
3-hydroxyacyl-CoA dehydrogenase (3-oxododecanoyl-CoA) | 3-Oxododecanoyl-CoA + H+ + NADH <-> (S)-3-Hydroxydodecanoyl-CoA + NAD+ | cytosol | 1.1.1.35 | ERR1203922.contigs.RAST.CDS.984 and unknown gene | -
3-hydroxyacyl-CoA dehydrogenase (3-oxotetradecanoyl-CoA) | 3-Oxotetradecanoyl-CoA + H+ + NADH <-> (S)-3-Hydroxytetradecanoyl-CoA + NAD+ | cytosol | 1.1.1.35 | unknown gene and ERR1203922.contigs.RAST.CDS.984 | -
3-hydroxyacyl-CoA dehydrogenase (3-oxohexadecanoyl-CoA) | 3-oxopalmitoyl-CoA(4-) + H+ + NADH <-> (S)-3-Hydroxyhexadecanoyl-CoA + NAD+ | cytosol | 1.1.1.35 | unknown gene and ERR1203922.contigs.RAST.CDS.984 | -
3-hydroxyacyl-CoA dehydrogenase (2-Methylacetoacetyl-CoA) | (2S,3S)-3-hydroxy-2-methylbutanoyl-CoA(4-) + NAD+ <-> 2-methylacetoacetyl-CoA(4-) + H+ + NADH | cytosol | 1.1.1.35 | unknown gene and ERR1203922.contigs.RAST.CDS.984 | -
3-hydroxyadipyl-CoA dehydrogenase (NADH) | (3S)-3-Hydroxyadipyl-CoA + NAD+ -> H+ + NADH + 3-Oxoadipyl-CoA | cytosol | 1.1.1.35 | ERR1203922.contigs.RAST.CDS.984 and unknown gene | -
beta-ketoacyl-ACP synthase | Acetyl-ACP + H+ + Malonyl-[acyl-carrier protein] -> acyl carrier protein + Acetoacetyl-ACP + CO2 | cytosol | 2.3.1.41 | ERR1203922.contigs.RAST.CDS.2200 and ERR1203922.contigs.RAST.CDS.2197 | -
3-oxoacyl-[acyl-carrier-protein] reductase (n-C4:0) | Acetoacetyl-ACP + H+ + NADPH <-> (3R)-3-Hydroxyacyl-[acyl-carrier protein] + NADP+ | cytosol | 1.1.1.100 | ERR1203922.contigs.RAST.CDS.2199 or ERR1203922.contigs.RAST.CDS.1930 or ERR1203922.contigs.RAST.CDS.2569 | -

Genes: ERR1203922.contigs.RAST.CDS.2569, ERR1203922.contigs.RAST.CDS.1930, ERR1203922.contigs.RAST.CDS.2199, ERR1203922.contigs.RAST.CDS.2197, ERR1203922.contigs.RAST.CDS.2200, ERR1203922.contigs.RAST.CDS.988, ERR1203922.contigs.RAST.CDS.51, ERR1203922.contigs.RAST.CDS.301, ERR1203922.contigs.RAST.CDS.305, ERR1203922.contigs.RAST.CDS.984